34062.3 (emmamglass/ProbioticsAndWomensHealth): Lysine biosynthesis
Organism: Faucicola osloensis
10 reactions and 14 genes.
The model file names no subsystems; reactions are grouped by the subsystem or pathway that their identifiers have in BiGG, VMH, KEGG or MetaCyc, so a group may be only a fragment of its pathway.
Identifiers like mos:AXE82_02065 are KEGG genes, often of other species, which seem to stand in for this genome's matching genes.

1. N-Succinyl-L-2,6-Diaminoheptanedioate:2-Oxoglutarate Amino-Transferase (rxn03087_c), EC 2.6.1.17
   N-Succinyl-L-2,6-diaminopimelate + 2-Oxoglutarate <-> N-Succinyl-L-2-amino-6-oxopimelate + L-Glutamate  (cytosol)
   Genes: mos:AXE82_02065 or mos:AXE82_05320 or rha:RHA1_ro10420

2. 2-Aminoadipic Aminotransferase (rxn17384_c), EC 2.6.1.39
   L-2-Aminoadipate + 2-Oxoglutarate <-> L-Glutamate + 2-Oxoadipate  (cytosol)
   Genes: otk:C6570_02750

3. Succinyl-Coa:2,3,4,5-Tetrahydropyridine-2,6-Dicarboxylate N-Succinyltransferase (rxn03031_c), EC 2.3.1.117
   H2O + Succinyl-CoA + tetrahydrodipicolinate <-> N-Succinyl-L-2-amino-6-oxopimelate + CoA  (cytosol)
   Genes: mos:AXE82_02345

4. (S)-2,3,4,5-tetrahydropyridine-2,6-dicarboxylate:NAD(P)+ oxidoreductase (rxn27816_c), EC 1.3.1.26
   tetrahydrodipicolinate + NAD <-> Dihydrodipicolinate + NADH + H+  (cytosol)
   Genes: mos:AXE82_07360

5. (S)-2,3,4,5-tetrahydropyridine-2,6-dicarboxylate:NAD(P)+ oxidoreductase (rxn27815_c), EC 1.3.1.26
   NADP + tetrahydrodipicolinate <-> NADPH + H+ + Dihydrodipicolinate  (cytosol)
   Genes: mos:AXE82_07360

6. N-Succinyl-LL-2,6-diaminoheptanedioate amidohydrolase (rxn01973_c), EC 3.5.1.18
   N-Succinyl-L-2,6-diaminopimelate + H2O <-> Succinate + LL-2,6-Diaminopimelate  (cytosol)
   Genes: mos:AXE82_01345

7. DAPE (rxn27789_c), EC 5.1.1.7
   LL-2,6-Diaminopimelate <-> meso-2,6-Diaminopimelate  (cytosol)
   Genes: mos:AXE82_03755

8. Udp-N-Acetylmuramoyl-L-Alanyl-D-Glutamate:(L)-Meso-2,6-Diaminoheptanedioate Gamma-Ligase (Adp-Forming) (rxn02011_c), EC 6.3.2.13
   UDP-N-acetylmuramoyl-L-alanyl-D-glutamate + ATP + meso-2,6-Diaminopimelate -> UDP-N-acetylmuramoyl-L-alanyl-D-gamma-glutamyl-meso-2-6-diaminopimelate + ADP + Phosphate + H+  (cytosol)
   Genes: mos:AXE82_05560

9. UDP-N-acetylmuramoyl-L-alanyl-D-glutamyl-meso-2,6-diaminopimeloyl-D-alanyl-D-alanine synthetase (rxn13914_c), EC 6.3.2.10, 6.3.2.15
   Ala-Ala + UDP-N-acetylmuramoyl-L-alanyl-D-gamma-glutamyl-meso-2-6-diaminopimelate + ATP <-> UDP-N-acetylmuramoyl-L-alanyl-D-glutamyl-6-carboxy-L-lysyl-D-alanyl- D-alanine + ADP + Phosphate + H+  (cytosol)
   Genes: hmo:HM1_1592 or halk:CUU95_12670 or net:Neut_0908 or mos:AXE82_05555

10. DAP-decarboxylase (rxn27788_c), EC 4.1.1.20
   H+ + meso-2,6-Diaminopimelate -> CO2 + L-Lysine  (cytosol)
   Genes: mos:AXE82_03760

Genes: mos:AXE82_02065, mos:AXE82_05320, rha:RHA1_ro10420, hmo:HM1_1592, halk:CUU95_12670, net:Neut_0908, mos:AXE82_05555, mos:AXE82_03755, otk:C6570_02750, mos:AXE82_07360, mos:AXE82_02345, mos:AXE82_01345, mos:AXE82_05560, mos:AXE82_03760